One subsystem of 376_genome (pavan-kumar-s/community_modelling), a genome-scale metabolic model of an organism or community that the file does not name: 24 reactions and 8 genes.

1. Ethanol:NAD+ oxidoreductase, EC 1.1.1.1
   NAD + Ethanol ⇌ H+ + NADH + Acetaldehyde  (cytosol)
   Genes: NODE_1_1353937_1355085

2. (2R,3S)-3-methylmalate:NAD+ oxidoreductase, EC 1.1.1.85
   NAD + D-erythro-3-Methylmalate → CO2 + NADH + 2-Oxobutyrate  (cytosol)
   Genes: NODE_5_5965_7014

3. Glycerol:NAD+ oxidoreductase, EC 1.1.1.1
   NAD + Glycerol ⇌ H+ + NADH + D-Glyceraldehyde  (cytosol)
   Genes: NODE_1_1353937_1355085 or NODE_2_241252_242076 or NODE_6_270211_269405

4. acetyl-CoA:3-methyl-2-oxobutanoate C-acetyltransferase (thioester-hydrolysing, carboxymethyl-forming), EC 2.3.3.13, 4.1.3.12
   H2O + Acetyl-CoA + 3-Methyl-2-oxobutanoate → H+ + CoA + 2-Isopropylmalate  (cytosol)
   Genes: NODE_5_781_2259 or NODE_5_4357_5892

5. 2-Isopropylmalate hydro-lyase, EC 4.2.1.33
   2-Isopropylmalate ⇌ H2O + 2-Isopropylmaleate  (cytosol)
   Genes: NODE_5_2340_3731 and NODE_5_3791_4405

6. 3-Isopropylmalate hydro-lyase, EC 4.2.1.33
   3-Isopropylmalate ⇌ H2O + 2-Isopropylmaleate  (cytosol)
   Genes: NODE_5_2340_3731 and NODE_5_3791_4405

7. 3-isopropylmalate dehydratase, EC 4.2.1.33
   2-Isopropylmalate ⇌ 3-Isopropylmalate  (cytosol)
   Genes: NODE_5_2340_3731 and NODE_5_3791_4405

8. 3-Isopropylmalate:NAD+ oxidoreductase, EC 1.1.1.85
   NAD + 3-Isopropylmalate ⇌ H+ + NADH + 2-isopropyl-3-oxosuccinate  (cytosol)
   Genes: NODE_5_5965_7014

9. 3-isopropylmalate dehydrogenase, EC 1.1.1.85
   NAD + 3-Isopropylmalate → CO2 + NADH + 4MOP  (cytosol)
   Genes: NODE_5_5965_7014

10. Retinol:NAD+ oxidoreductase, EC 1.1.1.1
   NAD + Retinol ⇌ H+ + NADH + Retinal  (cytosol)
   Genes: NODE_1_1353937_1355085

11. Propane-1,3-diol:NAD+ 1-oxidoreductase, EC 1.1.1.1
   H+ + NADH + Propanal ⇌ NAD + Optal  (cytosol)
   Genes: NODE_1_1353937_1355085

12. Phenylethylalcohol:NAD+ oxidoreductase, EC 1.1.1.1
   NAD + 2-phenylethanol ⇌ H+ + NADH + alpha-Tolualdehyde  (cytosol)
   Genes: NODE_1_1353937_1355085

13. 4-Hydroxyphenylethanol:NAD+ oxidoreductase, EC 1.1.1.1
   NAD + Tyrosol ⇌ H+ + NADH + 4-Hydroxyphenylacetaldehyde  (cytosol)
   Genes: NODE_1_1353937_1355085

14. rxn03282, EC 1.1.1.1
   NAD + 5beta-Cholestane-3alpha,7alpha,26-triol ⇌ H+ + NADH + 3alpha,7alpha-Dihydroxy-5beta-cholestan-26-al  (cytosol)
   Genes: NODE_1_1353937_1355085

15. 3,4-Dihydroxyphenylethyleneglycol:NAD+ oxidoreductase, EC 1.1.1.1
   NAD + 3,4-Dihydroxyphenylethyleneglycol ⇌ H+ + NADH + 3,4-Dihydroxymandelaldehyde  (cytosol)
   Genes: NODE_1_1353937_1355085

16. 3-Methylbutanol:NAD(P) oxidoreductase, EC 1.1.1.1
   NAD + Isoamyl alcohol ⇌ H+ + NADH + 3-Methylbutanal  (cytosol)
   Genes: NODE_1_1353937_1355085

17. 1-hydroxymethylnaphthalene:NAD+ oxidoreductase, EC 1.1.1.1
   NAD + 1-Naphthalenemethanol ⇌ H+ + NADH + 1-Naphthaldehyde  (cytosol)
   Genes: NODE_1_1353937_1355085

18. (2-naphthyl)methanol:NAD+ oxidoreductase, EC 1.1.1.1
   NAD + (2-Naphthyl)methanol ⇌ H+ + NADH + 2-Naphthaldehyde  (cytosol)
   Genes: NODE_1_1353937_1355085

19. Trichloroethanol:NAD+ oxidoreductase, EC 1.1.1.1
   H+ + NADH + Chloral hydrate → H2O + NAD + Trichloroethanol  (cytosol)
   Genes: NODE_1_1353937_1355085

20. alcophosphamide:NAD+ oxidoreductase, EC 1.1.1.1
   H+ + NADH + Aldophosphamide ⇌ NAD + Alcophosphamide  (cytosol)
   Genes: NODE_1_1353937_1355085

21. 2-phenyl-1,3-propanediol monocarbamate:NAD+ oxidoreductase, EC 1.1.1.1
   NAD + 2-Phenyl-1,3-propanediol monocarbamate ⇌ H+ + NADH + 3-Carbamoyl-2-phenylpropionaldehyde  (cytosol)
   Genes: NODE_1_1353937_1355085

22. 4-hydroxy-5-phenyltetrahydro-1,3-oxazin-2-one:NAD+ oxidoreductase, EC 1.1.1.1
   NAD + 4-Hydroxy-5-phenyltetrahydro-1,3-oxazin-2-one ⇌ H+ + NADH + 5-Phenyl-1,3-oxazinane-2,4-dione  (cytosol)
   Genes: NODE_1_1353937_1355085

23. trans-3-Chloro-2-propene-1-ol:NAD+ oxidoreductase, EC 1.1.1.1
   NAD + trans-3-Chloro-2-propene-1-ol ⇌ H+ + NADH + 3-Chloroallyl aldehyde  (cytosol)
   Genes: NODE_1_1353937_1355085

24. cis-3-Chloro-2-propene-1-ol:NAD+ oxidoreductase, EC 1.1.1.1
   NAD + cis-3-Chloro-2-propene-1-ol ⇌ H+ + NADH + cis-3-Chloroallyl aldehyde  (cytosol)
   Genes: NODE_1_1353937_1355085

Genes: NODE_1_1353937_1355085, NODE_5_5965_7014, NODE_2_241252_242076, NODE_6_270211_269405, NODE_5_781_2259, NODE_5_4357_5892, NODE_5_2340_3731, NODE_5_3791_4405

Subsystem: 3-methylbutanol biosynthesis (engineered)